One subsystem of Model Exported from COBRA Toolbox (emilpaulitz/PCM), a genome-scale metabolic model of an organism or community that the file does not name: 5926 reactions and 125 genes (part 56 of 223).

reaction | equation | compartment | EC | gene rule | PMID
photosystem II | 2 H2O, water [chloroplast] + 4 H+, proton [chloroplast] + 4 Photon [chloroplast] + 2 Plastoquinone-9 [chloroplast] + 0.00847227 prot_G00024 [chloroplast] + 0.00585607 prot_G00137 [chloroplast] + 0.00852701 prot_G00232 [chloroplast] + 0.0043989 prot_G00284 [chloroplast] + 0.00411388 prot_G00503 [chloroplast] + 0.00354605 prot_G00579 [chloroplast] + 0.00334461 prot_G00816 [chloroplast] + 0.00747528 prot_G01199 [chloroplast] + 0.0106338 prot_G01365 [chloroplast] + 0.0266649 prot_G01619 [chloroplast] + 0.0118793 prot_G01706 [chloroplast] + 0.0033811 prot_G01740 [chloroplast] + 0.0167511 prot_G01767 [chloroplast] + 0.0144323 prot_P56761 [chloroplast] + 0.00342562 prot_P56779 [chloroplast] + 0.00150243 prot_P56781 [chloroplast] + 0.0025454 prot_P56782 [chloroplast] + 0.00239724 prot_P56790 [chloroplast] + 0.00163125 prot_P60129 [chloroplast] + 0.00139477 prot_P61839 [chloroplast] + 0.00161446 prot_P62095 [chloroplast] + 0.00152104 prot_P62100 [chloroplast] + 0.00138054 prot_P62109 [chloroplast] + 0.00172321 prot_P62113 [chloroplast] => O2, oxygen [chloroplast] + 4 H+, proton [thylakoidLumen] + 2 Plastoquinol-9 [chloroplast] | several | 1.10.3.9 | ATTanz_1_CG10190 and ATTanz_1_CG10500 and ATTanz_1_CG11160 and ATTanz_1_CG11350 and ATTanz_1_1G15490 and ATTanz_1_1G42390 and ATTanz_1_1G59910 and ATTanz_1_1G70640 and ATTanz_1_2G14190 and ATTanz_1_2G29960 and ATTanz_1_3G30260 and ATTanz_1_4G14150 and ATTanz_1_5G66040 and AtCg00070 and AtCg00080 and AtCg00220 and AtCg00270 and AtCg00300 and AtCg00550 and AtCg00560 and AtCg00570 and AtCg00580 and AtCg00690 and AtCg00700 | -
photosystem II | 2 H2O, water [chloroplast] + 4 H+, proton [chloroplast] + 4 Photon [chloroplast] + 2 Plastoquinone-9 [chloroplast] + 0.00847227 prot_G00024 [chloroplast] + 0.00585607 prot_G00137 [chloroplast] + 0.00852701 prot_G00232 [chloroplast] + 0.0043989 prot_G00284 [chloroplast] + 0.00411388 prot_G00503 [chloroplast] + 0.00354605 prot_G00579 [chloroplast] + 0.00334461 prot_G00816 [chloroplast] + 0.00747528 prot_G01199 [chloroplast] + 0.0106338 prot_G01365 [chloroplast] + 0.0266649 prot_G01619 [chloroplast] + 0.0118793 prot_G01706 [chloroplast] + 0.0170967 prot_G01717 [chloroplast] + 0.0033811 prot_G01765 [chloroplast] + 0.0144323 prot_P56761 [chloroplast] + 0.00342562 prot_P56779 [chloroplast] + 0.00150243 prot_P56781 [chloroplast] + 0.0025454 prot_P56782 [chloroplast] + 0.00239724 prot_P56790 [chloroplast] + 0.00163125 prot_P60129 [chloroplast] + 0.00139477 prot_P61839 [chloroplast] + 0.00161446 prot_P62095 [chloroplast] + 0.00152104 prot_P62100 [chloroplast] + 0.00138054 prot_P62109 [chloroplast] + 0.00172321 prot_P62113 [chloroplast] => O2, oxygen [chloroplast] + 4 H+, proton [thylakoidLumen] + 2 Plastoquinol-9 [chloroplast] | several | 1.10.3.9 | ATTanz_1_CG10190 and ATTanz_1_CG10500 and ATTanz_1_CG11150 and ATTanz_1_CG11360 and ATTanz_1_1G15490 and ATTanz_1_1G42390 and ATTanz_1_1G59910 and ATTanz_1_1G70640 and ATTanz_1_2G14190 and ATTanz_1_2G29960 and ATTanz_1_3G30260 and ATTanz_1_4G14150 and ATTanz_1_5G66040 and AtCg00070 and AtCg00080 and AtCg00220 and AtCg00270 and AtCg00300 and AtCg00550 and AtCg00560 and AtCg00570 and AtCg00580 and AtCg00690 and AtCg00700 | -
photosystem II | 2 H2O, water [chloroplast] + 4 H+, proton [chloroplast] + 4 Photon [chloroplast] + 2 Plastoquinone-9 [chloroplast] + 0.00847227 prot_G00024 [chloroplast] + 0.00585607 prot_G00137 [chloroplast] + 0.00852701 prot_G00232 [chloroplast] + 0.0043989 prot_G00284 [chloroplast] + 0.00411388 prot_G00503 [chloroplast] + 0.00354605 prot_G00579 [chloroplast] + 0.00334461 prot_G00816 [chloroplast] + 0.00747528 prot_G01199 [chloroplast] + 0.0106338 prot_G01365 [chloroplast] + 0.0118793 prot_G01575 [chloroplast] + 0.0170967 prot_G01639 [chloroplast] + 0.0033811 prot_G01684 [chloroplast] + 0.0266649 prot_G01696 [chloroplast] + 0.0144323 prot_P56761 [chloroplast] + 0.00342562 prot_P56779 [chloroplast] + 0.00150243 prot_P56781 [chloroplast] + 0.0025454 prot_P56782 [chloroplast] + 0.00239724 prot_P56790 [chloroplast] + 0.00163125 prot_P60129 [chloroplast] + 0.00139477 prot_P61839 [chloroplast] + 0.00161446 prot_P62095 [chloroplast] + 0.00152104 prot_P62100 [chloroplast] + 0.00138054 prot_P62109 [chloroplast] + 0.00172321 prot_P62113 [chloroplast] => O2, oxygen [chloroplast] + 4 H+, proton [thylakoidLumen] + 2 Plastoquinol-9 [chloroplast] | several | 1.10.3.9 | ATTanz_1_CG10110 and ATTanz_1_CG10590 and ATTanz_1_CG10930 and ATTanz_1_CG11570 and ATTanz_1_1G15490 and ATTanz_1_1G42390 and ATTanz_1_1G59910 and ATTanz_1_1G70640 and ATTanz_1_2G14190 and ATTanz_1_2G29960 and ATTanz_1_3G30260 and ATTanz_1_4G14150 and ATTanz_1_5G66040 and AtCg00070 and AtCg00080 and AtCg00220 and AtCg00270 and AtCg00300 and AtCg00550 and AtCg00560 and AtCg00570 and AtCg00580 and AtCg00690 and AtCg00700 | -
photosystem II | 2 H2O, water [chloroplast] + 4 H+, proton [chloroplast] + 4 Photon [chloroplast] + 2 Plastoquinone-9 [chloroplast] + 0.00847227 prot_G00024 [chloroplast] + 0.00585607 prot_G00137 [chloroplast] + 0.00852701 prot_G00232 [chloroplast] + 0.0043989 prot_G00284 [chloroplast] + 0.00411388 prot_G00503 [chloroplast] + 0.00354605 prot_G00579 [chloroplast] + 0.00334461 prot_G00816 [chloroplast] + 0.00747528 prot_G01199 [chloroplast] + 0.0106338 prot_G01365 [chloroplast] + 0.0106965 prot_G01588 [chloroplast] + 0.0033811 prot_G01636 [chloroplast] + 0.0170967 prot_G01673 [chloroplast] + 0.0266649 prot_G01698 [chloroplast] + 0.0144323 prot_P56761 [chloroplast] + 0.00342562 prot_P56779 [chloroplast] + 0.00150243 prot_P56781 [chloroplast] + 0.0025454 prot_P56782 [chloroplast] + 0.00239724 prot_P56790 [chloroplast] + 0.00163125 prot_P60129 [chloroplast] + 0.00139477 prot_P61839 [chloroplast] + 0.00161446 prot_P62095 [chloroplast] + 0.00152104 prot_P62100 [chloroplast] + 0.00138054 prot_P62109 [chloroplast] + 0.00172321 prot_P62113 [chloroplast] => O2, oxygen [chloroplast] + 4 H+, proton [thylakoidLumen] + 2 Plastoquinol-9 [chloroplast] | several | 1.10.3.9 | ATTanz_1_CG10360 and ATTanz_1_CG10540 and ATTanz_1_CG11040 and ATTanz_1_CG11250 and ATTanz_1_1G15490 and ATTanz_1_1G42390 and ATTanz_1_1G59910 and ATTanz_1_1G70640 and ATTanz_1_2G14190 and ATTanz_1_2G29960 and ATTanz_1_3G30260 and ATTanz_1_4G14150 and ATTanz_1_5G66040 and AtCg00070 and AtCg00080 and AtCg00220 and AtCg00270 and AtCg00300 and AtCg00550 and AtCg00560 and AtCg00570 and AtCg00580 and AtCg00690 and AtCg00700 | -
photosystem II | 2 H2O, water [chloroplast] + 4 H+, proton [chloroplast] + 4 Photon [chloroplast] + 2 Plastoquinone-9 [chloroplast] + 0.00847227 prot_G00024 [chloroplast] + 0.00585607 prot_G00137 [chloroplast] + 0.00852701 prot_G00232 [chloroplast] + 0.0043989 prot_G00284 [chloroplast] + 0.00411388 prot_G00503 [chloroplast] + 0.00354605 prot_G00579 [chloroplast] + 0.00334461 prot_G00816 [chloroplast] + 0.00747528 prot_G01199 [chloroplast] + 0.0106338 prot_G01365 [chloroplast] + 0.0106965 prot_G01588 [chloroplast] + 0.0170967 prot_G01601 [chloroplast] + 0.0033811 prot_G01664 [chloroplast] + 0.0266649 prot_G01698 [chloroplast] + 0.0144323 prot_P56761 [chloroplast] + 0.00342562 prot_P56779 [chloroplast] + 0.00150243 prot_P56781 [chloroplast] + 0.0025454 prot_P56782 [chloroplast] + 0.00239724 prot_P56790 [chloroplast] + 0.00163125 prot_P60129 [chloroplast] + 0.00139477 prot_P61839 [chloroplast] + 0.00161446 prot_P62095 [chloroplast] + 0.00152104 prot_P62100 [chloroplast] + 0.00138054 prot_P62109 [chloroplast] + 0.00172321 prot_P62113 [chloroplast] => O2, oxygen [chloroplast] + 4 H+, proton [thylakoidLumen] + 2 Plastoquinol-9 [chloroplast] | several | 1.10.3.9 | ATTanz_1_CG10360 and ATTanz_1_CG10540 and ATTanz_1_CG11030 and ATTanz_1_CG11260 and ATTanz_1_1G15490 and ATTanz_1_1G42390 and ATTanz_1_1G59910 and ATTanz_1_1G70640 and ATTanz_1_2G14190 and ATTanz_1_2G29960 and ATTanz_1_3G30260 and ATTanz_1_4G14150 and ATTanz_1_5G66040 and AtCg00070 and AtCg00080 and AtCg00220 and AtCg00270 and AtCg00300 and AtCg00550 and AtCg00560 and AtCg00570 and AtCg00580 and AtCg00690 and AtCg00700 | -
photosystem II | 2 H2O, water [chloroplast] + 4 H+, proton [chloroplast] + 4 Photon [chloroplast] + 2 Plastoquinone-9 [chloroplast] + 0.00847227 prot_G00024 [chloroplast] + 0.00585607 prot_G00137 [chloroplast] + 0.00852701 prot_G00232 [chloroplast] + 0.0043989 prot_G00284 [chloroplast] + 0.00411388 prot_G00503 [chloroplast] + 0.00354605 prot_G00579 [chloroplast] + 0.00334461 prot_G00816 [chloroplast] + 0.00721216 prot_G01079 [chloroplast] + 0.0106338 prot_G01365 [chloroplast] + 0.0033811 prot_G01568 [chloroplast] + 0.0170967 prot_G01601 [chloroplast] + 0.0266649 prot_G01619 [chloroplast] + 0.0118793 prot_G01761 [chloroplast] + 0.0144323 prot_P56761 [chloroplast] + 0.00342562 prot_P56779 [chloroplast] + 0.00150243 prot_P56781 [chloroplast] + 0.0025454 prot_P56782 [chloroplast] + 0.00239724 prot_P56790 [chloroplast] + 0.00163125 prot_P60129 [chloroplast] + 0.00139477 prot_P61839 [chloroplast] + 0.00161446 prot_P62095 [chloroplast] + 0.00152104 prot_P62100 [chloroplast] + 0.00138054 prot_P62109 [chloroplast] + 0.00172321 prot_P62113 [chloroplast] => O2, oxygen [chloroplast] + 4 H+, proton [thylakoidLumen] + 2 Plastoquinol-9 [chloroplast] | several | 1.10.3.9 | ATTanz_1_CG10500 and ATTanz_1_CG10940 and ATTanz_1_CG11030 and ATTanz_1_CG12230 and ATTanz_1_1G15490 and ATTanz_1_1G42390 and ATTanz_1_1G59910 and ATTanz_1_1G70640 and ATTanz_1_2G14190 and ATTanz_1_2G29960 and ATTanz_1_3G30260 and ATTanz_1_4G28350 and ATTanz_1_5G66040 and AtCg00070 and AtCg00080 and AtCg00220 and AtCg00270 and AtCg00300 and AtCg00550 and AtCg00560 and AtCg00570 and AtCg00580 and AtCg00690 and AtCg00700 | -
photosystem II | 2 H2O, water [chloroplast] + 4 H+, proton [chloroplast] + 4 Photon [chloroplast] + 2 Plastoquinone-9 [chloroplast] + 0.00847227 prot_G00024 [chloroplast] + 0.00585607 prot_G00137 [chloroplast] + 0.00852701 prot_G00232 [chloroplast] + 0.0043989 prot_G00284 [chloroplast] + 0.00411388 prot_G00503 [chloroplast] + 0.00354605 prot_G00579 [chloroplast] + 0.00334461 prot_G00816 [chloroplast] + 0.00747528 prot_G01199 [chloroplast] + 0.0106338 prot_G01365 [chloroplast] + 0.0033811 prot_G01568 [chloroplast] + 0.0106965 prot_G01588 [chloroplast] + 0.0266649 prot_G01698 [chloroplast] + 0.0167511 prot_G01767 [chloroplast] + 0.0144323 prot_P56761 [chloroplast] + 0.00342562 prot_P56779 [chloroplast] + 0.00150243 prot_P56781 [chloroplast] + 0.0025454 prot_P56782 [chloroplast] + 0.00239724 prot_P56790 [chloroplast] + 0.00163125 prot_P60129 [chloroplast] + 0.00139477 prot_P61839 [chloroplast] + 0.00161446 prot_P62095 [chloroplast] + 0.00152104 prot_P62100 [chloroplast] + 0.00138054 prot_P62109 [chloroplast] + 0.00172321 prot_P62113 [chloroplast] => O2, oxygen [chloroplast] + 4 H+, proton [thylakoidLumen] + 2 Plastoquinol-9 [chloroplast] | several | 1.10.3.9 | ATTanz_1_CG10360 and ATTanz_1_CG10540 and ATTanz_1_CG10940 and ATTanz_1_CG11350 and ATTanz_1_1G15490 and ATTanz_1_1G42390 and ATTanz_1_1G59910 and ATTanz_1_1G70640 and ATTanz_1_2G14190 and ATTanz_1_2G29960 and ATTanz_1_3G30260 and ATTanz_1_4G14150 and ATTanz_1_5G66040 and AtCg00070 and AtCg00080 and AtCg00220 and AtCg00270 and AtCg00300 and AtCg00550 and AtCg00560 and AtCg00570 and AtCg00580 and AtCg00690 and AtCg00700 | -
photosystem II | 2 H2O, water [chloroplast] + 4 H+, proton [chloroplast] + 4 Photon [chloroplast] + 2 Plastoquinone-9 [chloroplast] + 0.00847227 prot_G00024 [chloroplast] + 0.00585607 prot_G00137 [chloroplast] + 0.00852701 prot_G00232 [chloroplast] + 0.0043989 prot_G00284 [chloroplast] + 0.00411388 prot_G00503 [chloroplast] + 0.00354605 prot_G00579 [chloroplast] + 0.00334461 prot_G00816 [chloroplast] + 0.00747528 prot_G01199 [chloroplast] + 0.0106338 prot_G01365 [chloroplast] + 0.0106965 prot_G01588 [chloroplast] + 0.0170967 prot_G01639 [chloroplast] + 0.0266649 prot_G01698 [chloroplast] + 0.0033811 prot_G01765 [chloroplast] + 0.0144323 prot_P56761 [chloroplast] + 0.00342562 prot_P56779 [chloroplast] + 0.00150243 prot_P56781 [chloroplast] + 0.0025454 prot_P56782 [chloroplast] + 0.00239724 prot_P56790 [chloroplast] + 0.00163125 prot_P60129 [chloroplast] + 0.00139477 prot_P61839 [chloroplast] + 0.00161446 prot_P62095 [chloroplast] + 0.00152104 prot_P62100 [chloroplast] + 0.00138054 prot_P62109 [chloroplast] + 0.00172321 prot_P62113 [chloroplast] => O2, oxygen [chloroplast] + 4 H+, proton [thylakoidLumen] + 2 Plastoquinol-9 [chloroplast] | several | 1.10.3.9 | ATTanz_1_CG10360 and ATTanz_1_CG10540 and ATTanz_1_CG10930 and ATTanz_1_CG11360 and ATTanz_1_1G15490 and ATTanz_1_1G42390 and ATTanz_1_1G59910 and ATTanz_1_1G70640 and ATTanz_1_2G14190 and ATTanz_1_2G29960 and ATTanz_1_3G30260 and ATTanz_1_4G14150 and ATTanz_1_5G66040 and AtCg00070 and AtCg00080 and AtCg00220 and AtCg00270 and AtCg00300 and AtCg00550 and AtCg00560 and AtCg00570 and AtCg00580 and AtCg00690 and AtCg00700 | -
photosystem II | 2 H2O, water [chloroplast] + 4 H+, proton [chloroplast] + 4 Photon [chloroplast] + 2 Plastoquinone-9 [chloroplast] + 0.00847227 prot_G00024 [chloroplast] + 0.00585607 prot_G00137 [chloroplast] + 0.00852701 prot_G00232 [chloroplast] + 0.0043989 prot_G00284 [chloroplast] + 0.00411388 prot_G00503 [chloroplast] + 0.00354605 prot_G00579 [chloroplast] + 0.00334461 prot_G00816 [chloroplast] + 0.00747528 prot_G01199 [chloroplast] + 0.0106338 prot_G01365 [chloroplast] + 0.0162694 prot_G01576 [chloroplast] + 0.0118793 prot_G01589 [chloroplast] + 0.0033811 prot_G01684 [chloroplast] + 0.0266649 prot_G01696 [chloroplast] + 0.0144323 prot_P56761 [chloroplast] + 0.00342562 prot_P56779 [chloroplast] + 0.00150243 prot_P56781 [chloroplast] + 0.0025454 prot_P56782 [chloroplast] + 0.00239724 prot_P56790 [chloroplast] + 0.00163125 prot_P60129 [chloroplast] + 0.00139477 prot_P61839 [chloroplast] + 0.00161446 prot_P62095 [chloroplast] + 0.00152104 prot_P62100 [chloroplast] + 0.00138054 prot_P62109 [chloroplast] + 0.00172321 prot_P62113 [chloroplast] => O2, oxygen [chloroplast] + 4 H+, proton [thylakoidLumen] + 2 Plastoquinol-9 [chloroplast] | several | 1.10.3.9 | ATTanz_1_CG10300 and ATTanz_1_CG10590 and ATTanz_1_CG10730 and ATTanz_1_CG11570 and ATTanz_1_1G15490 and ATTanz_1_1G42390 and ATTanz_1_1G59910 and ATTanz_1_1G70640 and ATTanz_1_2G14190 and ATTanz_1_2G29960 and ATTanz_1_3G30260 and ATTanz_1_4G14150 and ATTanz_1_5G66040 and AtCg00070 and AtCg00080 and AtCg00220 and AtCg00270 and AtCg00300 and AtCg00550 and AtCg00560 and AtCg00570 and AtCg00580 and AtCg00690 and AtCg00700 | -
photosystem II | 2 H2O, water [chloroplast] + 4 H+, proton [chloroplast] + 4 Photon [chloroplast] + 2 Plastoquinone-9 [chloroplast] + 0.00847227 prot_G00024 [chloroplast] + 0.00585607 prot_G00137 [chloroplast] + 0.00852701 prot_G00232 [chloroplast] + 0.0043989 prot_G00284 [chloroplast] + 0.00411388 prot_G00503 [chloroplast] + 0.00354605 prot_G00579 [chloroplast] + 0.00334461 prot_G00816 [chloroplast] + 0.00747528 prot_G01199 [chloroplast] + 0.0106338 prot_G01365 [chloroplast] + 0.0118793 prot_G01589 [chloroplast] + 0.0266649 prot_G01619 [chloroplast] + 0.0033811 prot_G01636 [chloroplast] + 0.0167511 prot_G01767 [chloroplast] + 0.0144323 prot_P56761 [chloroplast] + 0.00342562 prot_P56779 [chloroplast] + 0.00150243 prot_P56781 [chloroplast] + 0.0025454 prot_P56782 [chloroplast] + 0.00239724 prot_P56790 [chloroplast] + 0.00163125 prot_P60129 [chloroplast] + 0.00139477 prot_P61839 [chloroplast] + 0.00161446 prot_P62095 [chloroplast] + 0.00152104 prot_P62100 [chloroplast] + 0.00138054 prot_P62109 [chloroplast] + 0.00172321 prot_P62113 [chloroplast] => O2, oxygen [chloroplast] + 4 H+, proton [thylakoidLumen] + 2 Plastoquinol-9 [chloroplast] | several | 1.10.3.9 | ATTanz_1_CG10300 and ATTanz_1_CG10500 and ATTanz_1_CG11040 and ATTanz_1_CG11350 and ATTanz_1_1G15490 and ATTanz_1_1G42390 and ATTanz_1_1G59910 and ATTanz_1_1G70640 and ATTanz_1_2G14190 and ATTanz_1_2G29960 and ATTanz_1_3G30260 and ATTanz_1_4G14150 and ATTanz_1_5G66040 and AtCg00070 and AtCg00080 and AtCg00220 and AtCg00270 and AtCg00300 and AtCg00550 and AtCg00560 and AtCg00570 and AtCg00580 and AtCg00690 and AtCg00700 | -
photosystem II | 2 H2O, water [chloroplast] + 4 H+, proton [chloroplast] + 4 Photon [chloroplast] + 2 Plastoquinone-9 [chloroplast] + 0.00847227 prot_G00024 [chloroplast] + 0.00585607 prot_G00137 [chloroplast] + 0.00852701 prot_G00232 [chloroplast] + 0.0043989 prot_G00284 [chloroplast] + 0.00411388 prot_G00503 [chloroplast] + 0.00354605 prot_G00579 [chloroplast] + 0.00334461 prot_G00816 [chloroplast] + 0.00747528 prot_G01199 [chloroplast] + 0.0106338 prot_G01365 [chloroplast] + 0.0118793 prot_G01589 [chloroplast] + 0.0170967 prot_G01601 [chloroplast] + 0.0266649 prot_G01619 [chloroplast] + 0.0033811 prot_G01765 [chloroplast] + 0.0144323 prot_P56761 [chloroplast] + 0.00342562 prot_P56779 [chloroplast] + 0.00150243 prot_P56781 [chloroplast] + 0.0025454 prot_P56782 [chloroplast] + 0.00239724 prot_P56790 [chloroplast] + 0.00163125 prot_P60129 [chloroplast] + 0.00139477 prot_P61839 [chloroplast] + 0.00161446 prot_P62095 [chloroplast] + 0.00152104 prot_P62100 [chloroplast] + 0.00138054 prot_P62109 [chloroplast] + 0.00172321 prot_P62113 [chloroplast] => O2, oxygen [chloroplast] + 4 H+, proton [thylakoidLumen] + 2 Plastoquinol-9 [chloroplast] | several | 1.10.3.9 | ATTanz_1_CG10300 and ATTanz_1_CG10500 and ATTanz_1_CG11030 and ATTanz_1_CG11360 and ATTanz_1_1G15490 and ATTanz_1_1G42390 and ATTanz_1_1G59910 and ATTanz_1_1G70640 and ATTanz_1_2G14190 and ATTanz_1_2G29960 and ATTanz_1_3G30260 and ATTanz_1_4G14150 and ATTanz_1_5G66040 and AtCg00070 and AtCg00080 and AtCg00220 and AtCg00270 and AtCg00300 and AtCg00550 and AtCg00560 and AtCg00570 and AtCg00580 and AtCg00690 and AtCg00700 | -
photosystem II | 2 H2O, water [chloroplast] + 4 H+, proton [chloroplast] + 4 Photon [chloroplast] + 2 Plastoquinone-9 [chloroplast] + 0.00847227 prot_G00024 [chloroplast] + 0.00585607 prot_G00137 [chloroplast] + 0.00852701 prot_G00232 [chloroplast] + 0.0043989 prot_G00284 [chloroplast] + 0.00411388 prot_G00503 [chloroplast] + 0.00354605 prot_G00579 [chloroplast] + 0.00334461 prot_G00816 [chloroplast] + 0.00747528 prot_G01199 [chloroplast] + 0.0106338 prot_G01365 [chloroplast] + 0.0033811 prot_G01568 [chloroplast] + 0.0118793 prot_G01589 [chloroplast] + 0.0266649 prot_G01619 [chloroplast] + 0.0170967 prot_G01731 [chloroplast] + 0.0144323 prot_P56761 [chloroplast] + 0.00342562 prot_P56779 [chloroplast] + 0.00150243 prot_P56781 [chloroplast] + 0.0025454 prot_P56782 [chloroplast] + 0.00239724 prot_P56790 [chloroplast] + 0.00163125 prot_P60129 [chloroplast] + 0.00139477 prot_P61839 [chloroplast] + 0.00161446 prot_P62095 [chloroplast] + 0.00152104 prot_P62100 [chloroplast] + 0.00138054 prot_P62109 [chloroplast] + 0.00172321 prot_P62113 [chloroplast] => O2, oxygen [chloroplast] + 4 H+, proton [thylakoidLumen] + 2 Plastoquinol-9 [chloroplast] | several | 1.10.3.9 | ATTanz_1_CG10300 and ATTanz_1_CG10500 and ATTanz_1_CG10940 and ATTanz_1_CG11450 and ATTanz_1_1G15490 and ATTanz_1_1G42390 and ATTanz_1_1G59910 and ATTanz_1_1G70640 and ATTanz_1_2G14190 and ATTanz_1_2G29960 and ATTanz_1_3G30260 and ATTanz_1_4G14150 and ATTanz_1_5G66040 and AtCg00070 and AtCg00080 and AtCg00220 and AtCg00270 and AtCg00300 and AtCg00550 and AtCg00560 and AtCg00570 and AtCg00580 and AtCg00690 and AtCg00700 | -
photosystem II | 2 H2O, water [chloroplast] + 4 H+, proton [chloroplast] + 4 Photon [chloroplast] + 2 Plastoquinone-9 [chloroplast] + 0.00847227 prot_G00024 [chloroplast] + 0.00585607 prot_G00137 [chloroplast] + 0.00852701 prot_G00232 [chloroplast] + 0.0043989 prot_G00284 [chloroplast] + 0.00411388 prot_G00503 [chloroplast] + 0.00354605 prot_G00579 [chloroplast] + 0.00334461 prot_G00816 [chloroplast] + 0.00747528 prot_G01199 [chloroplast] + 0.0106338 prot_G01365 [chloroplast] + 0.0118793 prot_G01589 [chloroplast] + 0.0266649 prot_G01619 [chloroplast] + 0.0170967 prot_G01639 [chloroplast] + 0.0033811 prot_G01722 [chloroplast] + 0.0144323 prot_P56761 [chloroplast] + 0.00342562 prot_P56779 [chloroplast] + 0.00150243 prot_P56781 [chloroplast] + 0.0025454 prot_P56782 [chloroplast] + 0.00239724 prot_P56790 [chloroplast] + 0.00163125 prot_P60129 [chloroplast] + 0.00139477 prot_P61839 [chloroplast] + 0.00161446 prot_P62095 [chloroplast] + 0.00152104 prot_P62100 [chloroplast] + 0.00138054 prot_P62109 [chloroplast] + 0.00172321 prot_P62113 [chloroplast] => O2, oxygen [chloroplast] + 4 H+, proton [thylakoidLumen] + 2 Plastoquinol-9 [chloroplast] | several | 1.10.3.9 | ATTanz_1_CG10300 and ATTanz_1_CG10500 and ATTanz_1_CG10930 and ATTanz_1_CG11460 and ATTanz_1_1G15490 and ATTanz_1_1G42390 and ATTanz_1_1G59910 and ATTanz_1_1G70640 and ATTanz_1_2G14190 and ATTanz_1_2G29960 and ATTanz_1_3G30260 and ATTanz_1_4G14150 and ATTanz_1_5G66040 and AtCg00070 and AtCg00080 and AtCg00220 and AtCg00270 and AtCg00300 and AtCg00550 and AtCg00560 and AtCg00570 and AtCg00580 and AtCg00690 and AtCg00700 | -
photosystem II | 2 H2O, water [chloroplast] + 4 H+, proton [chloroplast] + 4 Photon [chloroplast] + 2 Plastoquinone-9 [chloroplast] + 0.00847227 prot_G00024 [chloroplast] + 0.00585607 prot_G00137 [chloroplast] + 0.00852701 prot_G00232 [chloroplast] + 0.0043989 prot_G00284 [chloroplast] + 0.00411388 prot_G00503 [chloroplast] + 0.00354605 prot_G00579 [chloroplast] + 0.00334461 prot_G00816 [chloroplast] + 0.00747528 prot_G01199 [chloroplast] + 0.0106338 prot_G01365 [chloroplast] + 0.0170967 prot_G01673 [chloroplast] + 0.0266649 prot_G01696 [chloroplast] + 0.0118793 prot_G01706 [chloroplast] + 0.0033811 prot_G01740 [chloroplast] + 0.0144323 prot_P56761 [chloroplast] + 0.00342562 prot_P56779 [chloroplast] + 0.00150243 prot_P56781 [chloroplast] + 0.0025454 prot_P56782 [chloroplast] + 0.00239724 prot_P56790 [chloroplast] + 0.00163125 prot_P60129 [chloroplast] + 0.00139477 prot_P61839 [chloroplast] + 0.00161446 prot_P62095 [chloroplast] + 0.00152104 prot_P62100 [chloroplast] + 0.00138054 prot_P62109 [chloroplast] + 0.00172321 prot_P62113 [chloroplast] => O2, oxygen [chloroplast] + 4 H+, proton [thylakoidLumen] + 2 Plastoquinol-9 [chloroplast] | several | 1.10.3.9 | ATTanz_1_CG10190 and ATTanz_1_CG10590 and ATTanz_1_CG11160 and ATTanz_1_CG11250 and ATTanz_1_1G15490 and ATTanz_1_1G42390 and ATTanz_1_1G59910 and ATTanz_1_1G70640 and ATTanz_1_2G14190 and ATTanz_1_2G29960 and ATTanz_1_3G30260 and ATTanz_1_4G14150 and ATTanz_1_5G66040 and AtCg00070 and AtCg00080 and AtCg00220 and AtCg00270 and AtCg00300 and AtCg00550 and AtCg00560 and AtCg00570 and AtCg00580 and AtCg00690 and AtCg00700 | -
photosystem II | 2 H2O, water [chloroplast] + 4 H+, proton [chloroplast] + 4 Photon [chloroplast] + 2 Plastoquinone-9 [chloroplast] + 0.00847227 prot_G00024 [chloroplast] + 0.00585607 prot_G00137 [chloroplast] + 0.00852701 prot_G00232 [chloroplast] + 0.0043989 prot_G00284 [chloroplast] + 0.00411388 prot_G00503 [chloroplast] + 0.00354605 prot_G00579 [chloroplast] + 0.00334461 prot_G00816 [chloroplast] + 0.00747528 prot_G01199 [chloroplast] + 0.0106338 prot_G01365 [chloroplast] + 0.0033811 prot_G01664 [chloroplast] + 0.0266649 prot_G01696 [chloroplast] + 0.0118793 prot_G01706 [chloroplast] + 0.0170967 prot_G01717 [chloroplast] + 0.0144323 prot_P56761 [chloroplast] + 0.00342562 prot_P56779 [chloroplast] + 0.00150243 prot_P56781 [chloroplast] + 0.0025454 prot_P56782 [chloroplast] + 0.00239724 prot_P56790 [chloroplast] + 0.00163125 prot_P60129 [chloroplast] + 0.00139477 prot_P61839 [chloroplast] + 0.00161446 prot_P62095 [chloroplast] + 0.00152104 prot_P62100 [chloroplast] + 0.00138054 prot_P62109 [chloroplast] + 0.00172321 prot_P62113 [chloroplast] => O2, oxygen [chloroplast] + 4 H+, proton [thylakoidLumen] + 2 Plastoquinol-9 [chloroplast] | several | 1.10.3.9 | ATTanz_1_CG10190 and ATTanz_1_CG10590 and ATTanz_1_CG11150 and ATTanz_1_CG11260 and ATTanz_1_1G15490 and ATTanz_1_1G42390 and ATTanz_1_1G59910 and ATTanz_1_1G70640 and ATTanz_1_2G14190 and ATTanz_1_2G29960 and ATTanz_1_3G30260 and ATTanz_1_4G14150 and ATTanz_1_5G66040 and AtCg00070 and AtCg00080 and AtCg00220 and AtCg00270 and AtCg00300 and AtCg00550 and AtCg00560 and AtCg00570 and AtCg00580 and AtCg00690 and AtCg00700 | -
photosystem II | 2 H2O, water [chloroplast] + 4 H+, proton [chloroplast] + 4 Photon [chloroplast] + 2 Plastoquinone-9 [chloroplast] + 0.00847227 prot_G00024 [chloroplast] + 0.00585607 prot_G00137 [chloroplast] + 0.00852701 prot_G00232 [chloroplast] + 0.0043989 prot_G00284 [chloroplast] + 0.00411388 prot_G00503 [chloroplast] + 0.00354605 prot_G00579 [chloroplast] + 0.00334461 prot_G00816 [chloroplast] + 0.00747528 prot_G01199 [chloroplast] + 0.0106338 prot_G01365 [chloroplast] + 0.0266649 prot_G01619 [chloroplast] + 0.0170967 prot_G01639 [chloroplast] + 0.0033811 prot_G01684 [chloroplast] + 0.0118793 prot_G01706 [chloroplast] + 0.0144323 prot_P56761 [chloroplast] + 0.00342562 prot_P56779 [chloroplast] + 0.00150243 prot_P56781 [chloroplast] + 0.0025454 prot_P56782 [chloroplast] + 0.00239724 prot_P56790 [chloroplast] + 0.00163125 prot_P60129 [chloroplast] + 0.00139477 prot_P61839 [chloroplast] + 0.00161446 prot_P62095 [chloroplast] + 0.00152104 prot_P62100 [chloroplast] + 0.00138054 prot_P62109 [chloroplast] + 0.00172321 prot_P62113 [chloroplast] => O2, oxygen [chloroplast] + 4 H+, proton [thylakoidLumen] + 2 Plastoquinol-9 [chloroplast] | several | 1.10.3.9 | ATTanz_1_CG10190 and ATTanz_1_CG10500 and ATTanz_1_CG10930 and ATTanz_1_CG11570 and ATTanz_1_1G15490 and ATTanz_1_1G42390 and ATTanz_1_1G59910 and ATTanz_1_1G70640 and ATTanz_1_2G14190 and ATTanz_1_2G29960 and ATTanz_1_3G30260 and ATTanz_1_4G14150 and ATTanz_1_5G66040 and AtCg00070 and AtCg00080 and AtCg00220 and AtCg00270 and AtCg00300 and AtCg00550 and AtCg00560 and AtCg00570 and AtCg00580 and AtCg00690 and AtCg00700 | -
photosystem II | 2 H2O, water [chloroplast] + 4 H+, proton [chloroplast] + 4 Photon [chloroplast] + 2 Plastoquinone-9 [chloroplast] + 0.00847227 prot_G00024 [chloroplast] + 0.00585607 prot_G00137 [chloroplast] + 0.00852701 prot_G00232 [chloroplast] + 0.0043989 prot_G00284 [chloroplast] + 0.00411388 prot_G00503 [chloroplast] + 0.00354605 prot_G00579 [chloroplast] + 0.00334461 prot_G00816 [chloroplast] + 0.00721216 prot_G01079 [chloroplast] + 0.0106338 prot_G01365 [chloroplast] + 0.0266649 prot_G01619 [chloroplast] + 0.0033811 prot_G01636 [chloroplast] + 0.0170967 prot_G01639 [chloroplast] + 0.0118793 prot_G01761 [chloroplast] + 0.0144323 prot_P56761 [chloroplast] + 0.00342562 prot_P56779 [chloroplast] + 0.00150243 prot_P56781 [chloroplast] + 0.0025454 prot_P56782 [chloroplast] + 0.00239724 prot_P56790 [chloroplast] + 0.00163125 prot_P60129 [chloroplast] + 0.00139477 prot_P61839 [chloroplast] + 0.00161446 prot_P62095 [chloroplast] + 0.00152104 prot_P62100 [chloroplast] + 0.00138054 prot_P62109 [chloroplast] + 0.00172321 prot_P62113 [chloroplast] => O2, oxygen [chloroplast] + 4 H+, proton [thylakoidLumen] + 2 Plastoquinol-9 [chloroplast] | several | 1.10.3.9 | ATTanz_1_CG10500 and ATTanz_1_CG10930 and ATTanz_1_CG11040 and ATTanz_1_CG12230 and ATTanz_1_1G15490 and ATTanz_1_1G42390 and ATTanz_1_1G59910 and ATTanz_1_1G70640 and ATTanz_1_2G14190 and ATTanz_1_2G29960 and ATTanz_1_3G30260 and ATTanz_1_4G28350 and ATTanz_1_5G66040 and AtCg00070 and AtCg00080 and AtCg00220 and AtCg00270 and AtCg00300 and AtCg00550 and AtCg00560 and AtCg00570 and AtCg00580 and AtCg00690 and AtCg00700 | -
photosystem II | 2 H2O, water [chloroplast] + 4 H+, proton [chloroplast] + 4 Photon [chloroplast] + 2 Plastoquinone-9 [chloroplast] + 0.00847227 prot_G00024 [chloroplast] + 0.00585607 prot_G00137 [chloroplast] + 0.00852701 prot_G00232 [chloroplast] + 0.0043989 prot_G00284 [chloroplast] + 0.00411388 prot_G00503 [chloroplast] + 0.00354605 prot_G00579 [chloroplast] + 0.00334461 prot_G00816 [chloroplast] + 0.00747528 prot_G01199 [chloroplast] + 0.0106338 prot_G01365 [chloroplast] + 0.0118793 prot_G01575 [chloroplast] + 0.0033811 prot_G01636 [chloroplast] + 0.0266649 prot_G01696 [chloroplast] + 0.0170967 prot_G01731 [chloroplast] + 0.0144323 prot_P56761 [chloroplast] + 0.00342562 prot_P56779 [chloroplast] + 0.00150243 prot_P56781 [chloroplast] + 0.0025454 prot_P56782 [chloroplast] + 0.00239724 prot_P56790 [chloroplast] + 0.00163125 prot_P60129 [chloroplast] + 0.00139477 prot_P61839 [chloroplast] + 0.00161446 prot_P62095 [chloroplast] + 0.00152104 prot_P62100 [chloroplast] + 0.00138054 prot_P62109 [chloroplast] + 0.00172321 prot_P62113 [chloroplast] => O2, oxygen [chloroplast] + 4 H+, proton [thylakoidLumen] + 2 Plastoquinol-9 [chloroplast] | several | 1.10.3.9 | ATTanz_1_CG10110 and ATTanz_1_CG10590 and ATTanz_1_CG11040 and ATTanz_1_CG11450 and ATTanz_1_1G15490 and ATTanz_1_1G42390 and ATTanz_1_1G59910 and ATTanz_1_1G70640 and ATTanz_1_2G14190 and ATTanz_1_2G29960 and ATTanz_1_3G30260 and ATTanz_1_4G14150 and ATTanz_1_5G66040 and AtCg00070 and AtCg00080 and AtCg00220 and AtCg00270 and AtCg00300 and AtCg00550 and AtCg00560 and AtCg00570 and AtCg00580 and AtCg00690 and AtCg00700 | -
photosystem II | 2 H2O, water [chloroplast] + 4 H+, proton [chloroplast] + 4 Photon [chloroplast] + 2 Plastoquinone-9 [chloroplast] + 0.00847227 prot_G00024 [chloroplast] + 0.00585607 prot_G00137 [chloroplast] + 0.00852701 prot_G00232 [chloroplast] + 0.0043989 prot_G00284 [chloroplast] + 0.00411388 prot_G00503 [chloroplast] + 0.00354605 prot_G00579 [chloroplast] + 0.00334461 prot_G00816 [chloroplast] + 0.00747528 prot_G01199 [chloroplast] + 0.0106338 prot_G01365 [chloroplast] + 0.0118793 prot_G01575 [chloroplast] + 0.0170967 prot_G01601 [chloroplast] + 0.0266649 prot_G01696 [chloroplast] + 0.0033811 prot_G01722 [chloroplast] + 0.0144323 prot_P56761 [chloroplast] + 0.00342562 prot_P56779 [chloroplast] + 0.00150243 prot_P56781 [chloroplast] + 0.0025454 prot_P56782 [chloroplast] + 0.00239724 prot_P56790 [chloroplast] + 0.00163125 prot_P60129 [chloroplast] + 0.00139477 prot_P61839 [chloroplast] + 0.00161446 prot_P62095 [chloroplast] + 0.00152104 prot_P62100 [chloroplast] + 0.00138054 prot_P62109 [chloroplast] + 0.00172321 prot_P62113 [chloroplast] => O2, oxygen [chloroplast] + 4 H+, proton [thylakoidLumen] + 2 Plastoquinol-9 [chloroplast] | several | 1.10.3.9 | ATTanz_1_CG10110 and ATTanz_1_CG10590 and ATTanz_1_CG11030 and ATTanz_1_CG11460 and ATTanz_1_1G15490 and ATTanz_1_1G42390 and ATTanz_1_1G59910 and ATTanz_1_1G70640 and ATTanz_1_2G14190 and ATTanz_1_2G29960 and ATTanz_1_3G30260 and ATTanz_1_4G14150 and ATTanz_1_5G66040 and AtCg00070 and AtCg00080 and AtCg00220 and AtCg00270 and AtCg00300 and AtCg00550 and AtCg00560 and AtCg00570 and AtCg00580 and AtCg00690 and AtCg00700 | -
photosystem II | 2 H2O, water [chloroplast] + 4 H+, proton [chloroplast] + 4 Photon [chloroplast] + 2 Plastoquinone-9 [chloroplast] + 0.00847227 prot_G00024 [chloroplast] + 0.00585607 prot_G00137 [chloroplast] + 0.00852701 prot_G00232 [chloroplast] + 0.0043989 prot_G00284 [chloroplast] + 0.00411388 prot_G00503 [chloroplast] + 0.00354605 prot_G00579 [chloroplast] + 0.00334461 prot_G00816 [chloroplast] + 0.00747528 prot_G01199 [chloroplast] + 0.0106338 prot_G01365 [chloroplast] + 0.0033811 prot_G01664 [chloroplast] + 0.0266649 prot_G01698 [chloroplast] + 0.0118793 prot_G01726 [chloroplast] + 0.0167511 prot_G01767 [chloroplast] + 0.0144323 prot_P56761 [chloroplast] + 0.00342562 prot_P56779 [chloroplast] + 0.00150243 prot_P56781 [chloroplast] + 0.0025454 prot_P56782 [chloroplast] + 0.00239724 prot_P56790 [chloroplast] + 0.00163125 prot_P60129 [chloroplast] + 0.00139477 prot_P61839 [chloroplast] + 0.00161446 prot_P62095 [chloroplast] + 0.00152104 prot_P62100 [chloroplast] + 0.00138054 prot_P62109 [chloroplast] + 0.00172321 prot_P62113 [chloroplast] => O2, oxygen [chloroplast] + 4 H+, proton [thylakoidLumen] + 2 Plastoquinol-9 [chloroplast] | several | 1.10.3.9 | ATTanz_1_CG10040 and ATTanz_1_CG10540 and ATTanz_1_CG11260 and ATTanz_1_CG11350 and ATTanz_1_1G15490 and ATTanz_1_1G42390 and ATTanz_1_1G59910 and ATTanz_1_1G70640 and ATTanz_1_2G14190 and ATTanz_1_2G29960 and ATTanz_1_3G30260 and ATTanz_1_4G14150 and ATTanz_1_5G66040 and AtCg00070 and AtCg00080 and AtCg00220 and AtCg00270 and AtCg00300 and AtCg00550 and AtCg00560 and AtCg00570 and AtCg00580 and AtCg00690 and AtCg00700 | -
photosystem II | 2 H2O, water [chloroplast] + 4 H+, proton [chloroplast] + 4 Photon [chloroplast] + 2 Plastoquinone-9 [chloroplast] + 0.00847227 prot_G00024 [chloroplast] + 0.00585607 prot_G00137 [chloroplast] + 0.00852701 prot_G00232 [chloroplast] + 0.0043989 prot_G00284 [chloroplast] + 0.00411388 prot_G00503 [chloroplast] + 0.00354605 prot_G00579 [chloroplast] + 0.00334461 prot_G00816 [chloroplast] + 0.00747528 prot_G01199 [chloroplast] + 0.0106338 prot_G01365 [chloroplast] + 0.0170967 prot_G01673 [chloroplast] + 0.0266649 prot_G01698 [chloroplast] + 0.0118793 prot_G01726 [chloroplast] + 0.0033811 prot_G01765 [chloroplast] + 0.0144323 prot_P56761 [chloroplast] + 0.00342562 prot_P56779 [chloroplast] + 0.00150243 prot_P56781 [chloroplast] + 0.0025454 prot_P56782 [chloroplast] + 0.00239724 prot_P56790 [chloroplast] + 0.00163125 prot_P60129 [chloroplast] + 0.00139477 prot_P61839 [chloroplast] + 0.00161446 prot_P62095 [chloroplast] + 0.00152104 prot_P62100 [chloroplast] + 0.00138054 prot_P62109 [chloroplast] + 0.00172321 prot_P62113 [chloroplast] => O2, oxygen [chloroplast] + 4 H+, proton [thylakoidLumen] + 2 Plastoquinol-9 [chloroplast] | several | 1.10.3.9 | ATTanz_1_CG10040 and ATTanz_1_CG10540 and ATTanz_1_CG11250 and ATTanz_1_CG11360 and ATTanz_1_1G15490 and ATTanz_1_1G42390 and ATTanz_1_1G59910 and ATTanz_1_1G70640 and ATTanz_1_2G14190 and ATTanz_1_2G29960 and ATTanz_1_3G30260 and ATTanz_1_4G14150 and ATTanz_1_5G66040 and AtCg00070 and AtCg00080 and AtCg00220 and AtCg00270 and AtCg00300 and AtCg00550 and AtCg00560 and AtCg00570 and AtCg00580 and AtCg00690 and AtCg00700 | -
photosystem II | 2 H2O, water [chloroplast] + 4 H+, proton [chloroplast] + 4 Photon [chloroplast] + 2 Plastoquinone-9 [chloroplast] + 0.00847227 prot_G00024 [chloroplast] + 0.00585607 prot_G00137 [chloroplast] + 0.00852701 prot_G00232 [chloroplast] + 0.0043989 prot_G00284 [chloroplast] + 0.00411388 prot_G00503 [chloroplast] + 0.00354605 prot_G00579 [chloroplast] + 0.00334461 prot_G00816 [chloroplast] + 0.00747528 prot_G01199 [chloroplast] + 0.0106338 prot_G01365 [chloroplast] + 0.0266649 prot_G01698 [chloroplast] + 0.0118793 prot_G01726 [chloroplast] + 0.0170967 prot_G01731 [chloroplast] + 0.0033811 prot_G01740 [chloroplast] + 0.0144323 prot_P56761 [chloroplast] + 0.00342562 prot_P56779 [chloroplast] + 0.00150243 prot_P56781 [chloroplast] + 0.0025454 prot_P56782 [chloroplast] + 0.00239724 prot_P56790 [chloroplast] + 0.00163125 prot_P60129 [chloroplast] + 0.00139477 prot_P61839 [chloroplast] + 0.00161446 prot_P62095 [chloroplast] + 0.00152104 prot_P62100 [chloroplast] + 0.00138054 prot_P62109 [chloroplast] + 0.00172321 prot_P62113 [chloroplast] => O2, oxygen [chloroplast] + 4 H+, proton [thylakoidLumen] + 2 Plastoquinol-9 [chloroplast] | several | 1.10.3.9 | ATTanz_1_CG10040 and ATTanz_1_CG10540 and ATTanz_1_CG11160 and ATTanz_1_CG11450 and ATTanz_1_1G15490 and ATTanz_1_1G42390 and ATTanz_1_1G59910 and ATTanz_1_1G70640 and ATTanz_1_2G14190 and ATTanz_1_2G29960 and ATTanz_1_3G30260 and ATTanz_1_4G14150 and ATTanz_1_5G66040 and AtCg00070 and AtCg00080 and AtCg00220 and AtCg00270 and AtCg00300 and AtCg00550 and AtCg00560 and AtCg00570 and AtCg00580 and AtCg00690 and AtCg00700 | -
photosystem II | 2 H2O, water [chloroplast] + 4 H+, proton [chloroplast] + 4 Photon [chloroplast] + 2 Plastoquinone-9 [chloroplast] + 0.00847227 prot_G00024 [chloroplast] + 0.00585607 prot_G00137 [chloroplast] + 0.00852701 prot_G00232 [chloroplast] + 0.0043989 prot_G00284 [chloroplast] + 0.00411388 prot_G00503 [chloroplast] + 0.00354605 prot_G00579 [chloroplast] + 0.00334461 prot_G00816 [chloroplast] + 0.00747528 prot_G01199 [chloroplast] + 0.0106338 prot_G01365 [chloroplast] + 0.0266649 prot_G01698 [chloroplast] + 0.0170967 prot_G01717 [chloroplast] + 0.0033811 prot_G01722 [chloroplast] + 0.0118793 prot_G01726 [chloroplast] + 0.0144323 prot_P56761 [chloroplast] + 0.00342562 prot_P56779 [chloroplast] + 0.00150243 prot_P56781 [chloroplast] + 0.0025454 prot_P56782 [chloroplast] + 0.00239724 prot_P56790 [chloroplast] + 0.00163125 prot_P60129 [chloroplast] + 0.00139477 prot_P61839 [chloroplast] + 0.00161446 prot_P62095 [chloroplast] + 0.00152104 prot_P62100 [chloroplast] + 0.00138054 prot_P62109 [chloroplast] + 0.00172321 prot_P62113 [chloroplast] => O2, oxygen [chloroplast] + 4 H+, proton [thylakoidLumen] + 2 Plastoquinol-9 [chloroplast] | several | 1.10.3.9 | ATTanz_1_CG10040 and ATTanz_1_CG10540 and ATTanz_1_CG11150 and ATTanz_1_CG11460 and ATTanz_1_1G15490 and ATTanz_1_1G42390 and ATTanz_1_1G59910 and ATTanz_1_1G70640 and ATTanz_1_2G14190 and ATTanz_1_2G29960 and ATTanz_1_3G30260 and ATTanz_1_4G14150 and ATTanz_1_5G66040 and AtCg00070 and AtCg00080 and AtCg00220 and AtCg00270 and AtCg00300 and AtCg00550 and AtCg00560 and AtCg00570 and AtCg00580 and AtCg00690 and AtCg00700 | -

Subsystem: Lightreactions